# Cardiolipin Biosynthesis CL(14:0/16:1(9Z)/18:2(9Z,12Z)/22:6(4Z,7Z,10Z,13Z,16Z,19Z)) (SMP0274588)

Organism: Mus musculus
Category: Metabolite Pathway / Metabolic

## Description
Cardiolipin (CL) is an important component of the inner mitochondrial membrane where it constitutes about 20% of the total lipid composition. It is essential for the optimal function of numerous enzymes that are involved in mitochondrial energy metabolism (Wikipedia). Cardiolipin biosynthesis occurs mainly in the mitochondria, but there also exists an alternative synthesis route for CDP-diacylglycerol that takes place in the endoplasmic reticulum. This second route may supplement this pathway. All membrane-localized enzymes are coloured dark green in the image. First, dihydroxyacetone phosphate (or glycerone phosphate) from glycolysis is used by the cytosolic enzyme glycerol-3-phosphate dehydrogenase [NAD(+)] to synthesize sn-glycerol 3-phosphate. Second, the mitochondrial outer membrane enzyme glycerol-3-phosphate acyltransferase esterifies an acyl-group to the sn-1 position of sn-glycerol 3-phosphate to form 1-acyl-sn-glycerol 3-phosphate (lysophosphatidic acid or LPA). Third, the enzyme 1-acyl-sn-glycerol-3-phosphate acyltransferase converts LPA into phosphatidic acid (PA or 1,2-diacyl-sn-glycerol 3-phosphate) by esterifying an acyl-group to the sn-2 position of the glycerol backbone. PA is then transferred to the inner mitochondrial membrane to continue cardiolipin synthesis. Fourth, magnesium-dependent phosphatidate cytidylyltransferase catalyzes the conversion of PA into CDP-diacylglycerol. Fifth, CDP-diacylglycerol--glycerol-3-phosphate 3-phosphatidyltransferase synthesizes phosphatidylglycerophosphate (PGP). Sixth, phosphatidylglycerophosphatase and protein-tyrosine phosphatase dephosphorylates PGP to form phosphatidylglycerol (PG). Last, cardiolipin synthase catalyzes the synthesis of cardiolipin by transferring a phosphatidyl group from a second CDP-diacylglycerol to PG. It requires a divalent metal cation cofactor.

## References
PMID 3027100, PMID 3755721, PMID 3015943, PMID 1721057, PMID 16682971, PMID 16141072